Arginine and proline metabolism in an organism or community that the file does not name
Subsystem of HOT1A3_Genbank_annotations_parsed_by_Pathway_Tools_nogap_model_SEED_model (wosnat/HOT1A3-model), a genome-scale metabolic model of an organism or community that the file does not name. It holds 17 reactions and 19 genes.
The model file names no subsystems; reactions are grouped by the subsystem or pathway that their identifiers have in BiGG, VMH, KEGG or MetaCyc, so a group may be only a fragment of its pathway.

1. 4-Guanidinobutanamide amidohydrolase, EC 3.5.1.4
   H2O + 4-Guanidinobutanamide → NH3 + 4-Guanidinobutanoate  (cytosol_0)
   Genes: ACZ81_RS07900 or ACZ81_RS19175

2. L arginine carboxy lyase agmatine forming, EC 4.1.1.19
   L-Arginine + H+ → CO2 + Agmatine  (cytosol_0)
   Genes: ACZ81_RS18890

3. succinyl-CoA:L-arginine N2-succinyltransferase, EC 2.3.1.109
   L-Arginine + Succinyl-CoA → CoA + H+ + N2-Succinyl-L-arginine  (cytosol_0)
   Genes: ACZ81_RS12165 or ACZ81_RS01900

4. N2-succinyl-L-arginine iminohydrolase (decarboxylating), EC 2.6.1.69, 3.5.3.23
   2 H2O + 2 H+ + N2-Succinyl-L-arginine → CO2 + 2 NH3 + N2-Succinyl-L-ornithine  (cytosol_0)
   Genes: ACZ81_RS08435

5. N2-succinyl-L-ornithine:2-oxoglutarate 5-aminotransferase, EC 2.6.1.13, 2.6.1.81
   2-Oxoglutarate + N2-Succinyl-L-ornithine ⇌ L-Glutamate + N-Succinyl-L-glutamate 5-semialdehyde  (cytosol_0)
   Genes: ACZ81_RS01905

6. ATP:L-glutamate 5-phosphotransferase, EC 2.7.2.11
   ATP + L-Glutamate → ADP + L-Glutamyl 5-phosphate  (cytosol_0)
   Genes: ACZ81_RS09460 or ACZ81_RS19675

7. L glutamate 5 semialdehyde NADP plus 5 oxidoreductase phosphorylating, EC 1.2.1.41
   NADPH + H+ + L-Glutamyl 5-phosphate → NADP + Phosphate + L-Glutamate5-semialdehyde  (cytosol_0)
   Genes: ACZ81_RS09465

8. L-glutamate 5-semialdehyde dehydratase (spontaneous)
   L-Glutamate5-semialdehyde → H2O + H+ + 1-Pyrroline-5-carboxylate  (cytosol_0)
   Genes: unknown gene

9. L-Proline:NAD+ 5-oxidoreductase, EC 1.5.1.2
   NAD + L-Proline ⇌ NADH + 2 H+ + 1-Pyrroline-5-carboxylate  (cytosol_0)
   Genes: ACZ81_RS14950

10. L-Glutamate 5-semialdehyde:NAD+ oxidoreductase, EC 1.2.1.88, 1.5.1.12
   H2O + NAD + L-Glutamate5-semialdehyde → NADH + L-Glutamate + 2 H+  (cytosol_0)
   Genes: ACZ81_RS02780

11. Acetyl-CoA:L-glutamate N-acetyltransferase, EC 2.3.1.1
   Acetyl-CoA + L-Glutamate → CoA + H+ + N-Acetyl-L-glutamate  (cytosol_0)
   Genes: ACZ81_RS02035

12. ATP:N-acetyl-L-glutamate 5-phosphotransferase, EC 2.7.2.8
   ATP + N-Acetyl-L-glutamate ⇌ ADP + n-acetylglutamyl-phosphate  (cytosol_0)
   Genes: ACZ81_RS02055

13. N acetyl L glutamate 5 semialdehyde NADP plus 5 oxidoreductase phosphrylating, EC 1.2.1.38
   NADPH + H+ + n-acetylglutamyl-phosphate → NADP + Phosphate + 2-Acetamido-5-oxopentanoate  (cytosol_0)
   Genes: ACZ81_RS02060

14. N-succinyl-L-glutamate amidohydrolase, EC 3.5.1.96
   H2O + N-Succinyl-L-glutamate ⇌ L-Glutamate + Succinate  (cytosol_0)
   Genes: ACZ81_RS07435

15. N-succinyl-L-glutamate 5-semialdehyde:NAD+ oxidoreductase, EC 1.2.1.-, 1.2.1.71
   H2O + NAD + N-Succinyl-L-glutamate 5-semialdehyde → NADH + 2 H+ + N-Succinyl-L-glutamate  (cytosol_0)
   Genes: ACZ81_RS01895

16. Carbamoyl-phosphate:L-ornithine carbamoyltransferase, EC 2.1.3.3
   Ornithine + Carbamoylphosphate → Phosphate + H+ + Citrulline  (cytosol_0)
   Genes: ACZ81_RS02050

17. carboxyspermidine carboxy-lyase (spermidine-forming), EC 4.1.1.-, 4.1.1.96
   H+ + (2S)-2-amino-5-[(3-aminopropyl)amino]pentanoate → CO2 + Spermidine  (cytosol_0)
   Genes: ACZ81_RS15200

Genes: ACZ81_RS01905, ACZ81_RS09460, ACZ81_RS19675, ACZ81_RS02035, ACZ81_RS07900, ACZ81_RS19175, ACZ81_RS18890, ACZ81_RS12165, ACZ81_RS01900, ACZ81_RS02055, ACZ81_RS01895, ACZ81_RS07435, ACZ81_RS08435, ACZ81_RS09465, ACZ81_RS14950, ACZ81_RS02060, ACZ81_RS02780, ACZ81_RS02050, ACZ81_RS15200